Lipid metabolism: Fatty acid biosynthesis in an organism or community that the file does not name
Subsystem of Model Exported from COBRA Toolbox (HerbertYao/algal-pcFBA), a genome-scale metabolic model of an organism or community that the file does not name. It holds 65 reactions and 24 genes.

- (3R)-3-hydroxyacyl-[acp] → H2O + trans-2-Enoyl-[acp] in the chloroplast. fatty-acid synthase (EC 2.3.1.85, 2.3.1.86, 4.2.1.59), encoded by CHLREDRAFT_102512.
- Adenosine 5'-triphosphate + Acetate + CoA → Acetyl coenzyme A + Diphosphate + Adenosine 5'-monophosphate in the chloroplast. acetate---coa ligase / acetyl-coa synthetase(cyto) (EC 6.2.1.1), encoded by CHLREDRAFT_139750 or CHLREDRAFT_196409.
- Acetyl coenzyme A + Acyl-carrier protein → CoA + Acetyl-[acp] in the chloroplast. Acetyl transacylase (EC 2.3.1.38), encoded by CHLREDRAFT_138664. GAP FILL; No references. Neighboring reactions and Subcellular localization prediction methods and indicate that the reaction most likely takes place in the chloroplast. Gene matches with C. reinhardtii were identified. Genes from C. reinhardtii.GPR from iRC1080
- H+ + Malonyl-[acp] + Acetyl-[acp] → CO2 + Acyl-carrier protein + Acetoacetyl-[acp] in the chloroplast. 3-oxoacyl-[acyl-carrier-protein] synthase (C4:0 forming) (EC 2.3.1.41), encoded by CHLREDRAFT_139619.
- H+ + Reduced nicotinamide adenine dinucleotide phosphate + Acetoacetyl-[acp] ⇌ NADP+ + (3R)-3-Hydroxybutanoyl-[acp] in the chloroplast. 3-oxoacyl-[acyl-carrier-protein] reductase [(n-c4:0)] (EC 1.1.1.100), encoded by CHLREDRAFT_154431 or CHLREDRAFT_141876 or CHLREDRAFT_174902 or CHLREDRAFT_114298 or CHLREDRAFT_171720 or CHLREDRAFT_103881.
- (3R)-3-Hydroxybutanoyl-[acp] → H2O + But-2-enoyl-[acp] in the chloroplast. 3-hydroxyacyl-[acyl-carrier-protein] dehydratase (EC 4.2.1.59), encoded by CHLREDRAFT_102512.
- H+ + Reduced nicotinamide adenine dinucleotide + But-2-enoyl-[acp] → NAD+ + Butyryl-[acp] in the chloroplast. enoyl-[acyl-carrier-protein] reductase (nadh) (EC 1.3.1.9), encoded by CHLREDRAFT_122688.
- H+ + Malonyl coenzyme A + Butyryl-[acp] → CO2 + CoA + 3-Oxohexanoyl-[acp] in the chloroplast. beta-ketoacyl-[acyl-carrier-protein] synthase i (EC 2.3.1.41), encoded by CHLREDRAFT_119728 or CHLREDRAFT_139619.
- H+ + Reduced nicotinamide adenine dinucleotide phosphate + 3-Oxohexanoyl-[acp] ⇌ NADP+ + (R)-3-Hydroxyhexanoyl-[acp] in the chloroplast. 3-oxoacyl-[acyl-carrier-protein] reductase [(n-c6:0)] (EC 1.1.1.100), encoded by CHLREDRAFT_103881 or CHLREDRAFT_171720 or CHLREDRAFT_114298 or CHLREDRAFT_174902 or CHLREDRAFT_141876 or CHLREDRAFT_154431.
- (R)-3-Hydroxyhexanoyl-[acp] → H2O + trans-Hex-2-enoyl-[acp] in the chloroplast. 3-hydroxyacyl-[acyl-carrier-protein] dehydratase  [(n-c6:0)] (EC 4.2.1.59), encoded by CHLREDRAFT_102512.
- H+ + Reduced nicotinamide adenine dinucleotide + trans-Hex-2-enoyl-[acp] → NAD+ + Hexanoyl-[acp] in the chloroplast. enoyl-[acyl-carrier-protein] reductase (nadh)[n-c6:0] (EC 1.3.1.9), encoded by CHLREDRAFT_122688.
- H+ + Malonyl-[acp] + Hexanoyl-[acp] → CO2 + Acyl-carrier protein + 3-Oxooctanoyl-[acp] in the chloroplast. hexanoyl-[acyl-carrier protein]:malonyl-[acyl-carrier-protein] C-acyltransferase (decarboxylating) (EC 2.3.1.41), encoded by CHLREDRAFT_119728.
- Acyl-carrier protein + Malonyl coenzyme A ⇌ CoA + Malonyl-[acp] in the chloroplast. malonyl-coa:[acyl-carrier-protein] s-malonyltransferase/ malonyl-coa:acp-trans-acylase (EC 2.3.1.39), encoded by CHLREDRAFT_196903 or CHLREDRAFT_101671.
- H+ + Malonyl-[acp] + Dodecanoyl-[acp] → CO2 + Acyl-carrier protein + 3-Oxotetradecanoyl-[acp] in the chloroplast. 3-oxoacyl-[acyl-carrier-protein] synthase (n-C14:0) (EC 2.3.1.41), encoded by CHLREDRAFT_119728.
- H+ + Reduced nicotinamide adenine dinucleotide phosphate + 3-Oxotetradecanoyl-[acp] ⇌ NADP+ + (3R)-3-Hydroxytetradecanoyl-[acp] in the chloroplast. 3-oxoacyl-[acyl-carrier-protein] reductase (n-c16:0) (EC 1.1.1.100), encoded by CHLREDRAFT_103881 or CHLREDRAFT_171720 or CHLREDRAFT_114298 or CHLREDRAFT_174902 or CHLREDRAFT_141876 or CHLREDRAFT_154431.
- (3R)-3-Hydroxytetradecanoyl-[acp] ⇌ H2O + trans-Tetradec-2-enoyl-[acp] in the chloroplast. 3-hydroxyacyl-[acyl-carrier-protein] dehydratase (n-c16:0) (EC 4.2.1.59), encoded by CHLREDRAFT_102512.
- H+ + Reduced nicotinamide adenine dinucleotide phosphate + trans-Tetradec-2-enoyl-[acp] ⇌ NADP+ + Myristoyl-[acp] in the chloroplast. enoyl-[acyl-carrier-protein] reductase (nadph, re-specific) (EC 1.3.1.39), encoded by CHLREDRAFT_122688.
- H+ + Myristoyl-[acp] + Malonyl coenzyme A → CO2 + CoA + 3-Oxohexadecanoyl-[acp] in the chloroplast. beta-ketoacyl-[acyl-carrier-protein] synthase i (EC 2.3.1.41), encoded by CHLREDRAFT_119728 or CHLREDRAFT_139619.
- H+ + Reduced nicotinamide adenine dinucleotide phosphate + 3-Oxohexadecanoyl-[acp] ⇌ NADP+ + (3R)-3-Hydroxypalmitoyl-[acp] in the chloroplast. 3-oxoacyl-[acyl-carrier-protein] reductase (EC 1.1.1.100), encoded by CHLREDRAFT_103881 or CHLREDRAFT_171720 or CHLREDRAFT_114298 or CHLREDRAFT_174902 or CHLREDRAFT_141876 or CHLREDRAFT_154431.
- (3R)-3-Hydroxypalmitoyl-[acp] ⇌ H2O + trans-Hexadec-2-enoyl-[acp] in the chloroplast. 3-hydroxyacyl-[acyl-carrier-protein] dehydratase (EC 4.2.1.59), encoded by CHLREDRAFT_102512.
- H+ + Reduced nicotinamide adenine dinucleotide + trans-Hexadec-2-enoyl-[acp] → NAD+ + hexadecanoyl-[acp] in the chloroplast. enoyl-[acyl-carrier-protein] reductase (nadh) (EC 1.3.1.9), encoded by CHLREDRAFT_122688.
- 2 H+ + Reduced ferredoxin + Oxygen + hexadecanoyl-[acp] → Oxidized ferredoxin + 2 H2O + Hexadecenoyl-[acp] in the chloroplast. acyl-[acyl-carrier-protein] delta9-desaturase ((9Z)-n-C16:1) (EC 1.14.19.2), encoded by CHLREDRAFT_205753.
- H2O + Hexadecenoyl-[acp] → H+ + Acyl-carrier protein + palmitoleate in the chloroplast. hexadecenoyl-[acyl-carrier protein] hydrolase (EC 3.1.2.14), encoded by CHLREDRAFT_173519.
- Adenosine 5'-triphosphate + CoA + palmitoleate → Diphosphate + Adenosine 5'-monophosphate + hexadecenoyl-CoA in the chloroplast. Long-chain acyl-CoA synthetase (n-C16 1) (EC 6.2.1.3), encoded by CHLREDRAFT_113763 or CHLREDRAFT_123147 or CHLREDRAFT_196903 or CHLREDRAFT_188925.
- H+ + Malonyl coenzyme A + hexadecanoyl-[acp] → CO2 + CoA + 3-Oxooctadecanoyl-[acp] in the chloroplast. beta-ketoacyl-[acyl-carrier-protein] synthase i (EC 2.3.1.41), encoded by CHLREDRAFT_119728 or CHLREDRAFT_139619.
- H+ + Reduced nicotinamide adenine dinucleotide phosphate + 3-Oxooctadecanoyl-[acp] → NADP+ + (R)-3-Hydroxyoctadecanoyl-[acp] in the chloroplast. 3-oxoacyl-[acyl-carrier-protein] reductase  (n-c18:0) (EC 1.1.1.100), encoded by CHLREDRAFT_103881 or CHLREDRAFT_171720 or CHLREDRAFT_114298 or CHLREDRAFT_174902 or CHLREDRAFT_141876 or CHLREDRAFT_154431.
- (R)-3-Hydroxyoctadecanoyl-[acp] → H2O + (2E)-Octadecenoyl-[acp] in the chloroplast. 3-hydroxyacyl-[acyl-carrier-protein] dehydratase (n-c18:0) (EC 4.2.1.59), encoded by CHLREDRAFT_102512.
- H+ + Reduced nicotinamide adenine dinucleotide + (2E)-Octadecenoyl-[acp] → NAD+ + Stearoyl-[acp] in the chloroplast. enoyl-[acyl-carrier-protein] reductase (nadh)[n-c18:0] (EC 1.3.1.9), encoded by CHLREDRAFT_122688.
- 2 H+ + Reduced ferredoxin + Oxygen + Stearoyl-[acp] → Oxidized ferredoxin + 2 H2O + Octadecenoyl-[acp] in the chloroplast. stearoyl-[acyl-carrier-protein] delta9-desaturase ((9Z)-n-C18:1) (EC 1.14.19.2), encoded by CHLREDRAFT_205753.
- H2O + Octadecenoyl-[acp] → H+ + Acyl-carrier protein + (9Z)-Octadecenoic acid in the chloroplast. oleoyl-[acyl-carrier-protein] hydrolase (EC 3.1.2.14), encoded by CHLREDRAFT_173519.
- CoA + (9Z)-Octadecenoic acid → H2O + (9Z)-Octadecenoyl-CoA in the chloroplast. Oleoyl-CoA hydrolase (EC 3.1.2.2), no gene assigned.
- H2O + Stearoyl-[acp] → H+ + Acyl-carrier protein + Octadecanoic acid in the chloroplast. oleoyl-[acyl-carrier-protein] hydrolase[n-c18:0] (EC 3.1.2.14), encoded by CHLREDRAFT_173519.
- CoA + Octadecanoic acid ⇌ H2O + Stearoyl-CoA in the chloroplast. Stearoyl-CoA hydrolase (EC 3.1.2.2), no gene assigned.
- H2O + hexadecanoyl-[acp] → H+ + Acyl-carrier protein + Hexadecanoic acid in the chloroplast. oleoyl-[acyl-carrier-protein] hydrolase[n-c16:0] (EC 3.1.2.14), encoded by CHLREDRAFT_173519.
- H+ + Malonyl-[acp] + Myristoyl-[acp] → CO2 + Acyl-carrier protein + 3-Oxohexadecanoyl-[acp] in the chloroplast. beta-ketoacyl-[acyl-carrier-protein] synthase i (EC 2.3.1.41), encoded by CHLREDRAFT_139619.
- H2O + Myristoyl-[acp] → H+ + Acyl-carrier protein + Tetradecanoate in the chloroplast. oleoyl-[acyl-carrier-protein] hydrolase (EC 3.1.2.14), encoded by CHLREDRAFT_173519.
- Adenosine 5'-triphosphate + CoA + Tetradecanoate → Diphosphate + Adenosine 5'-monophosphate + myristoyl-CoA in the chloroplast. Long-chain acyl-CoA synthetase (n-C14 0) (EC 6.2.1.3), encoded by CHLREDRAFT_113763 or CHLREDRAFT_123147 or CHLREDRAFT_196903 or CHLREDRAFT_188925.
- H+ + Malonyl-[acp] + Decanoyl-[acp] → CO2 + Acyl-carrier protein + 3-Oxododecanoyl-[acp] in the chloroplast. Decanoyl-[acyl-carrier protein]:malonyl-[acyl-carrier-protein] C-acyltransferase (decarboxylating) (EC 2.3.1.41), encoded by CHLREDRAFT_119728.
- H+ + Reduced nicotinamide adenine dinucleotide phosphate + 3-Oxododecanoyl-[acp] ⇌ NADP+ + (R)-3-Hydroxydodecanoyl-[acp] in the chloroplast. 3-oxoacyl-[acyl-carrier-protein] reductase (n-c12:0) (EC 1.1.1.100), encoded by CHLREDRAFT_103881 or CHLREDRAFT_171720 or CHLREDRAFT_114298 or CHLREDRAFT_174902 or CHLREDRAFT_141876 or CHLREDRAFT_154431.
- (R)-3-Hydroxydodecanoyl-[acp] ⇌ H2O + trans-Dodec-2-enoyl-[acp] in the chloroplast. 3-hydroxyacyl-[acyl-carrier-protein] dehydratase (n-c12:0) (EC 4.2.1.59), encoded by CHLREDRAFT_102512.
- H+ + Reduced nicotinamide adenine dinucleotide + trans-Dodec-2-enoyl-[acp] → NAD+ + Dodecanoyl-[acp] in the chloroplast. enoyl-[acyl-carrier-protein] reductase (nadh)[n-c12:0] (EC 1.3.1.9), encoded by CHLREDRAFT_122688.
- H2O + Dodecanoyl-[acp] → H+ + Acyl-carrier protein + Dodecanoate (n-C12:0) in the chloroplast. fatty-acyl-ACP hydrolase (n-C12:0) (EC 3.1.2.14), encoded by CHLREDRAFT_173519. GAP FILL; No references. Neighboring reactions and Subcellular localization prediction methods and indicate that the reaction most likely takes place in the chloroplast. Gene matches with C. reinhardtii were identified. Genes from C. reinhardtii.GPR from iRC1080
- H+ + Malonyl coenzyme A + Dodecanoyl-[acp] → CO2 + CoA + 3-Oxotetradecanoyl-[acp] in the chloroplast. beta-ketoacyl-[acyl-carrier-protein] synthase i (EC 2.3.1.41), encoded by CHLREDRAFT_119728 or CHLREDRAFT_139619.
- H+ + Reduced nicotinamide adenine dinucleotide phosphate + trans-Dodec-2-enoyl-[acp] → NADP+ + Dodecanoyl-[acp] in the chloroplast. enoyl-[acyl-carrier-protein] reductase (nadph, re-specific)[n-c12:0] (EC 1.3.1.39), encoded by CHLREDRAFT_122688.
- H+ + Malonyl-[acp] + Butyryl-[acp] → CO2 + Acyl-carrier protein + 3-Oxohexanoyl-[acp] in the chloroplast. 3-oxoacyl-[acyl-carrier-protein] synthase (C6:0 forming) (EC 2.3.1.41), encoded by CHLREDRAFT_139619.
- H+ + Reduced nicotinamide adenine dinucleotide phosphate + 3-Oxooctanoyl-[acp] ⇌ NADP+ + (3R)-3-Hydroxyoctanoyl-[acp] in the chloroplast. 3-oxoacyl-[acyl-carrier-protein] reductase (n-c8:0) (EC 1.1.1.100), encoded by CHLREDRAFT_103881 or CHLREDRAFT_171720 or CHLREDRAFT_114298 or CHLREDRAFT_174902 or CHLREDRAFT_141876 or CHLREDRAFT_154431.
- (3R)-3-Hydroxyoctanoyl-[acp] → H2O + trans-Oct-2-enoyl-[acp] in the chloroplast. 3-hydroxyacyl-[acyl-carrier-protein] dehydratase (n-c8:0) (EC 4.2.1.59), encoded by CHLREDRAFT_102512.
- H+ + Reduced nicotinamide adenine dinucleotide + trans-Oct-2-enoyl-[acp] → NAD+ + Octanoyl-[acp] in the chloroplast. enoyl-[acyl-carrier-protein] reductase (nadh)[n-c8:0] (EC 1.3.1.9), encoded by CHLREDRAFT_122688.
- H2O + Octanoyl-[acp] → H+ + Acyl-carrier protein + Octanoic acid in the chloroplast. fatty-acyl-ACP hydrolase (n-C8:0) (EC 3.1.2.14), encoded by CHLREDRAFT_173519. GAP FILL; No references. Neighboring reactions and Subcellular localization prediction methods and indicate that the reaction most likely takes place in the chloroplast. Gene matches with C. reinhardtii were identified. Genes from C. reinhardtii.GPR from iRC1080
- H+ + Octanoyl-[acp] + Malonyl coenzyme A → CO2 + CoA + 3-Oxodecanoyl-[acp] in the chloroplast. beta-ketoacyl-[acyl-carrier-protein] synthase i (EC 2.3.1.41), encoded by CHLREDRAFT_119728 or CHLREDRAFT_139619.
- H+ + Reduced nicotinamide adenine dinucleotide phosphate + 3-Oxodecanoyl-[acp] ⇌ NADP+ + (3R)-3-Hydroxydecanoyl-[acp] in the chloroplast. 3-oxoacyl-[acyl-carrier-protein] reductase (n-c10:0) (EC 1.1.1.100), encoded by CHLREDRAFT_103881 or CHLREDRAFT_171720 or CHLREDRAFT_114298 or CHLREDRAFT_174902 or CHLREDRAFT_141876 or CHLREDRAFT_154431.
- (3R)-3-Hydroxydecanoyl-[acp] ⇌ H2O + trans-Dec-2-enoyl-[acp] in the chloroplast. 3-hydroxyacyl-[acyl-carrier-protein] dehydratase (EC 4.2.1.59), encoded by CHLREDRAFT_102512.
- H+ + Reduced nicotinamide adenine dinucleotide + trans-Dec-2-enoyl-[acp] → NAD+ + Decanoyl-[acp] in the chloroplast. enoyl-[acyl-carrier-protein] reductase (nadh) (EC 1.3.1.9), encoded by CHLREDRAFT_122688.
- H2O + Decanoyl-[acp] → H+ + Acyl-carrier protein + Decanoate (n-C10:0) in the chloroplast. fatty-acyl-ACP hydrolase (n-C10:0) (EC 3.1.2.14), encoded by CHLREDRAFT_173519. GAP FILL; No references. Neighboring reactions and Subcellular localization prediction methods and indicate that the reaction most likely takes place in the chloroplast. Gene matches with C. reinhardtii were identified. Genes from C. reinhardtii.GPR from iRC1080
- H+ + Malonyl coenzyme A + Decanoyl-[acp] → CO2 + CoA + 3-Oxododecanoyl-[acp] in the chloroplast. beta-ketoacyl-[acyl-carrier-protein] synthase i (EC 2.3.1.41), encoded by CHLREDRAFT_119728 or CHLREDRAFT_139619.
- H+ + Reduced nicotinamide adenine dinucleotide phosphate + trans-Dec-2-enoyl-[acp] → NADP+ + Decanoyl-[acp] in the chloroplast. enoyl-[acyl-carrier-protein] reductase (nadph, re-specific) (EC 1.3.1.9), encoded by CHLREDRAFT_122688.
- H+ + Reduced nicotinamide adenine dinucleotide phosphate + trans-Oct-2-enoyl-[acp] → NADP+ + Octanoyl-[acp] in the chloroplast. enoyl-[acyl-carrier-protein] reductase (nadph, re-specific)[n-c8:0] (EC 1.3.1.39), encoded by CHLREDRAFT_122688.
- H+ + Malonyl coenzyme A + Hexanoyl-[acp] → CO2 + CoA + 3-Oxooctanoyl-[acp] in the chloroplast. beta-ketoacyl-[acyl-carrier-protein] synthase i (EC 2.3.1.41), encoded by CHLREDRAFT_119728 or CHLREDRAFT_139619.
- H+ + Reduced nicotinamide adenine dinucleotide phosphate + trans-Hex-2-enoyl-[acp] → NADP+ + Hexanoyl-[acp] in the chloroplast. enoyl-[acyl-carrier-protein] reductase (nadph, re-specific)[n-c6:0] (EC 1.3.1.39), encoded by CHLREDRAFT_122688.
- Adenosine 5'-triphosphate + Acetyl coenzyme A + Bicarbonate → H+ + Adenosine 5'-diphosphate + Orthophosphate + Malonyl coenzyme A in the chloroplast. acetyl-coa carboxylase (EC 6.4.1.2), encoded by CHLREDRAFT_24506.
- (9Z,12Z)-Octadecadienoyl-CoA + 1-octadec-9-12-dienoyl-sn-glycerol 3-phosphate ⇌ CoA + Phosphatidate (18:2) in the chloroplast. Acyl-CoA:1-acyl-sn-glycerol-3-phosphate 2-O-acyltransferase (EC 2.3.1.51), no gene assigned.
- (9Z,12Z,15Z)-Octadecatrienoyl-CoA + (9Z,12Z,15Z)-Octadecenoyl-sn-glycerol-3-phosphate ⇌ CoA + Phosphatidate (18:3) in the chloroplast. Acyl-CoA:1-acyl-sn-glycerol-3-phosphate 2-O-acyltransferase (EC 2.3.1.51), no gene assigned.
- (5Z,8Z,11Z,14Z)-Icosatetraenoyl-CoA + 1-(5Z,8Z,11Z,14Z)-Eicosapentaenoyl-sn-glycerol-3-phosphate ⇌ CoA + Phosphatidate (20:4) in the chloroplast. Acyl-CoA:1-acyl-sn-glycerol-3-phosphate 2-O-acyltransferase (EC 2.3.1.51), no gene assigned.
- (5Z,8Z,11Z,14Z,17Z)-Icosapentaenoyl-CoA + 1-(5Z,8Z,11Z,14Z,17Z)-Eicosapentaenoyl-sn-glycerol 3-phosphate ⇌ CoA + Phosphatidate (20:5) in the chloroplast. Acyl-CoA:1-acyl-sn-glycerol-3-phosphate 2-O-acyltransferase (EC 2.3.1.51), no gene assigned.
- (4Z,7Z,10Z,13Z,16Z,19Z)-Docosahexaenoyl-CoA + (4Z,7Z,10Z,13Z,16Z,19Z)-Docosahexaenoyl-sn-glycerol 3-phosphate → CoA + Phosphatidate (22:6) in the chloroplast. Acyl-CoA:1-acyl-sn-glycerol-3-phosphate 2-O-acyltransferase (Chlamy specific) (EC 2.3.1.51), encoded by COBRAProtein761 or COBRAProtein762 or COBRAProtein763.